germacrene biosynthesis in an organism or community that the file does not name
Subsystem of Soybean_GSMM (LucianaMartins26/DielModels), a genome-scale metabolic model of an organism or community that the file does not name. It holds 5 reactions and 8 genes.
The model file names no subsystems; reactions are grouped by the subsystem or pathway that their identifiers have in BiGG, VMH, KEGG or MetaCyc, so a group may be only a fragment of its pathway.

reaction | equation | compartment | EC | gene rule | PMID
2-trans,6-trans-farnesyl-diphosphate diphosphate-lyase | (2E,6E)-farnesyl diphosphate -> (+)-germacrene A + diphosphate | cytosol | - | - | -
(2E,6E)-Farnesyl-diphosphate diphosphate-lyase | (2E,6E)-farnesyl diphosphate -> (E,E)-germacrene B + diphosphate | cytosol | - | - | -
(2E,6E)-farnesyl-diphosphate diphosphate-lyase (germacrene-C-forming) | (2E,6E)-farnesyl diphosphate -> germacrene C + diphosphate | cytosol | - | - | -
2-trans,6-trans-farnesyl-diphosphate diphosphate-lyase | (2E,6E)-farnesyl diphosphate -> (-)-germacrene D + diphosphate | cytosol | - | GN7V-56985 or GN7V-55338 or GN7V-48711 or GN7V-56168 or GN7V-43692 or GN7V-41102 or GN7V-47018 or GN7V-65152 | -
(+)-germacrene D synthase | (2E,6E)-farnesyl diphosphate -> (+)-germacrene D + diphosphate | cytosol | - | - | -